KBase model GCF_000020725.1: genome-scale metabolic model of Citrifermentans bemidjiense Bem

The model has 991 reactions, 954 metabolites and 726 genes. Metabolites by compartment: cytosol 901, extracellular space 53.
The model file names no subsystems; reactions are grouped by the subsystem or pathway that their identifiers have in BiGG, VMH, KEGG or MetaCyc, so a group may be only a fragment of its pathway.

Subsystems (reactions, genes):
- Reactions with no subsystem: 205, 178
- Glycerophospholipid metabolism: 62, 12
- Exchange and demand reactions: 56, 0
- Transport: 44, 28
- Purine metabolism: 37, 28
- Porphyrin and chlorophyll metabolism: 33, 23
- Pyrimidine metabolism: 29, 24
- Fatty acid biosynthesis: 29, 11
- Valine, leucine and isoleucine degradation: 22, 21
- Arginine and proline metabolism: 22, 15
- Glycolysis / Gluconeogenesis: 20, 27
- Phenylalanine, tyrosine and tryptophan biosynthesis: 19, 23
- Lipopolysaccharide biosynthesis: 18, 12
- Cysteine and methionine metabolism: 17, 19
- Fatty acid elongation: 17, 11
- Glycine, serine and threonine metabolism: 17, 21
- Folate biosynthesis: 13, 5
- Alanine, aspartate and glutamate metabolism: 13, 15
- Pantothenate and CoA biosynthesis: 12, 11
- Terpenoid backbone biosynthesis: 12, 8
- Citrate cycle (TCA cycle): 11, 18
- Histidine metabolism: 11, 12
- Ubiquinone and other terpenoid-quinone biosynthesis: 11, 2
- Amino sugar and nucleotide sugar metabolism: 10, 14
- Inorganic Ion Transport and Metabolism: 10, 27
- Lipopolysaccharide Biosynthesis / Recycling: 10, 0
- Riboflavin metabolism: 9, 5
- Nicotinate and nicotinamide metabolism: 9, 10
- Transport, Inner Membrane: 9, 11
- Valine, leucine and isoleucine biosynthesis: 8, 6
- Lysine biosynthesis: 8, 6
- Peptidoglycan biosynthesis: 7, 5
- Oxidative Phosphorylation: 7, 24
- One carbon pool by folate: 7, 7
- Pentose phosphate pathway: 7, 10
- Fructose and mannose metabolism: 6, 8
- Streptomycin biosynthesis: 6, 8
- Vitamin B6 metabolism: 6, 5
- Glyoxylate and dicarboxylate metabolism: 6, 22
- Starch and sucrose metabolism: 6, 5
- Pyruvate metabolism: 6, 9
- Cofactor and Prosthetic Group Biosynthesis: 5, 7
- Thiamine metabolism: 5, 4
- Propanoate metabolism: 5, 6
- Galactose metabolism: 5, 11
- Methane metabolism: 4, 7
- Phenylalanine metabolism: 4, 6
- Nitrogen metabolism: 4, 11
- Fatty Acid Degradation: 4, 12
- beta-Alanine metabolism: 4, 5
- Butanoate metabolism: 4, 6
- Alternate Carbon Metabolism: 4, 4
- Lysine degradation: 3, 7
- D-Glutamine and D-glutamate metabolism: 3, 3
- Biotin metabolism: 3, 3
- Transport, extracellular: 3, 2
- Glycerolipid metabolism: 3, 6
- Cysteine Metabolism: 2, 6
- glycerol-3-phosphate to cytochrome bo oxidase electron transfer: 2, 1
- Lipid A-core biosynthesis (E. coli K-12): 2, 4
- Taurine and hypotaurine metabolism: 2, 3
- Inositol phosphate metabolism: 2, 1
- Sulfur metabolism: 2, 1
- superpathway of chorismate metabolism: 2, 1
- Citric Acid Cycle: 2, 4
- Glutathione metabolism: 2, 5
- adenosylcobalamin biosynthesis II (aerobic): 2, 1
- D-Alanine metabolism: 2, 1
- long-chain fatty acid activation: 2, 2
- Valine, leucine, and isoleucine metabolism: 2, 2
- Biosynthesis of siderophore group nonribosomal peptides: 1, 2
- Benzoate degradation: 1, 3
- superpathway of (Kdo)2-lipid A biosynthesis: 1, 1
- (aminomethyl)phosphonate degradation: 1, 1
- Transport, Vacuolar: 1, 0
- Purine and Pyrimidine Biosynthesis: 1, 2
- Teichoic acid biosynthesis: 1, 1
- superpathway of phospholipid biosynthesis I (bacteria): 1, 2
- Peptidoglycan Metabolism: 1, 1
- Aminobenzoate degradation: 1, 1
- Pentose and glucuronate interconversions: 1, 1
- Lipoic acid metabolism: 1, 1
- superoxide radicals degradation: 1, 1
- Oxidoreduction of electron transfer metabolites: 1, 29
- rubber biosynthesis: 1, 1
- ATP biosynthesis: 1, 6
- ophiobolin F biosynthesis: 1, 1
- aerobic respiration I (cytochrome c): 1, 4
- Quinone Biosynthesis: 1, 1
- Carbon fixation in photosynthetic organisms: 1, 3
- Methionine and cysteine metabolism: 1, 1
- Central Metabolism: 1, 7
- Carbon fixation pathways in prokaryotes: 1, 4
- superpathway of cytosolic glycolysis (plants), pyruvate dehydrogenase and TCA cycle: 1, 2
- Styrene degradation: 1, 1
- Nucleotide Metabolism: 1, 1
- superpathway of histidine, purine, and pyrimidine biosynthesis: 1, 2
- Tryptophan metabolism: 1, 1
- sedoheptulose bisphosphate bypass: 1, 3
- superpathway of purine nucleotides de novo biosynthesis II: 1, 1
- Fatty acid activation: 1, 2
- Toluene degradation: 1, 0
- Fatty acid synthesis: 1, 0
- Lipids: 1, 0
- L-lysine biosynthesis I: 1, 0

Biomass reaction GramNegativeBiomass auto biomass: 35.5403 H2O + 40.1102 ATP + 0.00309647 NAD + 0.00309647 NADP + 0.00309647 CoA + 0.00309647 FAD + 0.00309647 Pyridoxal phosphate + 0.00309647 S-Adenosyl-L-methionine + 0.219088 L-Glutamate + 0.00309647 Heme + 0.00309647 Mn2+ + 0.50987 Glycine + 0.00309647 Zn2+ + 0.427934 L-Alanine + 0.135407 GTP + 0.285438 L-Lysine + 0.200831 L-Aspartate + 0.00309647 GSH + 0.00309647 Sulfate + 0.246697 L-Arginine + 0.0841036 CTP + 0.219088 L-Glutamine + 0.179456 L-Serine + 0.00309647 TPP + 0.00309647 Cu2+ + 0.127801 L-Methionine + 0.0908319 UTP + 0.00309647 Ca2+ + 0.0472019 L-Tryptophan + 0.154519 L-Phenylalanine + 0.120677 L-Tyrosine + 0.0761465 L-Cysteine + 0.00309647 Tetrahydrofolate + 0.00309647 Cl- + 0.375389 L-Leucine + 0.0127191 dATP + 0.00309647 Putrescine + 0.0792636 L-Histidine + 0.184355 L-Proline + 0.200831 L-Asparagine + 0.00309647 Co2+ + 0.352233 L-Valine + 0.211073 L-Threonine + 0.00309647 Calomide + 0.00309647 10-Formyltetrahydrofolate + 0.00309647 K+ + 0.00309647 Riboflavin + 0.0193189 dGTP + 0.00309647 Mg + 0.00309647 Spermidine + 0.241799 L-Isoleucine + 0.00309647 5-Methyltetrahydrofolate + 0.0193189 dCTP + 0.0127191 TTP + 0.00309647 Siroheme + 0.0250106 Bactoprenyl diphosphate + 0.00309647 Fe2+ + 0.00309647 fe3 + 0.00309647 ACP + 0.00309647 2-Demethylmenaquinone 8 + 0.0250106 core oligosaccharide lipid A + 0.00309647 Menaquinone 8 + 0.010648 phosphatidylethanolamine dioctadecanoyl + 0.010648 Phosphatidylglycerol dioctadecanoyl + 0.00309647 Ubiquinone-8 + 0.0250106 Peptidoglycan polymer (n subunits) + 0.010648 Diisoheptadecanoylphosphatidylethanolamine + 0.010648 Dianteisoheptadecanoylphosphatidylethanolamine + 0.010648 Diisoheptadecanoylphosphatidylglycerol + 0.010648 Dianteisoheptadecanoylphosphatidylglycerol + 0.010648 Stearoylcardiolipin (B. subtilis) + 0.010648 Isoheptadecanoylcardiolipin (B. subtilis) + 0.010648 Anteisoheptadecanoylcardiolipin (B. subtilis) + Protein biosynthesis + DNA replication + RNA transcription => 40 ADP + 39.9969 Phosphate + 0.484594 PPi + 40 H+ + 0.00309647 Dimethylbenzimidazole + 0.00309647 Cobinamide + Biomass + 0.00309647 apo-ACP + 0.0250106 Peptidoglycan polymer (n-1 subunits)